Purine metabolism in Listeria fleischmannii 1991
Subsystem of 1430899.3 (emmamglass/ProbioticsAndWomensHealth), a genome-scale metabolic model of Listeria fleischmannii 1991. It holds 81 reactions and 87 genes.
The model file names no subsystems; reactions are grouped by the subsystem or pathway that their identifiers have in BiGG, VMH, KEGG or MetaCyc, so a group may be only a fragment of its pathway.
Identifiers like cfm:BJL90_02685 are KEGG genes, often of other species, which seem to stand in for this genome's matching genes.

reaction | equation | compartment | EC | gene rule | PMID
rxn38233_c: 3.6.4.9-RXN | H2O + ATP → Phosphate + ADP + H+ | cytosol | 3.6.1.15, 3.6.1.3, 3.6.1.5 | cfm:BJL90_02685 or lua:D4A81_03995 or lwe:lwe1872 or mmet:MCMEM_1083 or saf:SULAZ_1426 or aaxa:NCTC10138_00241 or cchv:BTM20_04115 or cmq:B840_02390 or dal:Dalk_3003 or oci:FEZ18_08490 | -
rxn33573_c: ATP:IDP phosphotransferase | IDP + ATP ⇌ ITP + ADP | cytosol | 2.7.4.6 | lsg:lse_1915 | -
rxn32148_c: Inosine 5'-triphosphate pyrophosphohydrolase | H2O + ITP → PPi + 2 H+ + IMP | cytosol | 3.6.1.-, 3.6.1.19, 3.6.1.8 | ntr:B0W44_04475 or gct:GC56T3_0826 or lia:JL58_06345 | -
rxn30907_c: 5'-AMP nucleotidase | H2O + IMP ⇌ Inosine + Phosphate | cytosol | 3.1.3.5, 3.1.3.99 | lmn:LM5578_2888 or nmk:CHR53_23625 or bck:BCO26_2186 | -
rxn37600_c: Inosinase | H2O + Inosine ⇌ HYXN + beta-D-Ribofuranose | cytosol | 3.2.2.1, 3.2.2.2 | ppe:PEPE_0161 | -
rxn32969_c: Hypoxanthine Phosphoribosyltransferase | HYXN + PRPP → IMP + PPi + H+ | cytosol | 2.4.2.8 | lsg:lse_0205 | -
rxn27944_c: IMP dehydrogenase | H2O + NAD + IMP ⇌ NADH + H+ + XMP | cytosol | 1.1.1.205 | mpl:Mpal_2060 or nae:BHE16_09350 or lin:lin0179 or lwi:UE46_00360 | -
rxn33762_c: Xanthosine 5'-Phosphate Phosphohydrolase | H2O + XMP → Xanthosine + Phosphate | cytosol | 3.1.3.5 | lmn:LM5578_2888 or nmk:CHR53_23625 or bck:BCO26_2186 | -
rxn32246_c: RXN0-363 | H2O + Xanthosine ⇌ D-Ribose + XAN | cytosol | 3.2.2.1, 3.2.2.8 | ppe:PEPE_0161 | -
rxn33365_c: Xmp:Pyrophosphate Phosphoribosyltransferase | XAN + PRPP → XMP + PPi + H+ | cytosol | 2.4.2.22, 2.4.2.8 | lsg:lse_0205 or lia:JL58_10030 or cbv:U729_990 | -
rxn27919_c: Gmp Synthetase | ATP + NH3 + XMP → PPi + AMP + 3 H+ + GMP | cytosol | 6.3.4.1, 6.3.5.2 | lmn:LM5578_1179 | -
rxn30908_c: 5'-AMP nucleotidase | H2O + GMP ⇌ Guanosine + Phosphate | cytosol | 3.1.3.5 | lmn:LM5578_2888 or nmk:CHR53_23625 or bck:BCO26_2186 | -
rxn15229_c: Guanosine ribohydrolase | H2O + Guanosine ⇌ Guanine + beta-D-Ribofuranose | cytosol | 3.2.2.1 | ppe:PEPE_0161 | -
rxn32386_c: Diphosphate 5-Phospho-Alpha-D-Ribosyltransferase | Guanine + PRPP → GMP + PPi + H+ | cytosol | 2.4.2.22, 2.4.2.7, 2.4.2.8 | lsg:lse_0205 or syf:Synpcc7942_2454 or lwi:UE46_09435 or lia:JL58_10030 or cbv:U729_990 | -
rxn32176_c: Guanylate Kinase | ATP + H+ + GMP ⇌ ADP + GDP | cytosol | 2.7.4.8 | lsg:lse_1807 | -
rxn01446_c: Deoxyguanosine:orthophosphate ribosyltransferase | Guanine + deoxyribose-1-phosphate → Phosphate + Deoxyguanosine | cytosol | 2.4.2.1, 2.4.2.4 | lmf:LMOf2365_1983 or lgz:NCTC10812_00963 | -
rxn01352_c: dGTP triphosphohydrolase | H2O + dGTP ⇌ Triphosphate + Deoxyguanosine + H+ | cytosol | 3.1.5.1 | lin:lin2806 | -
rxn30189_c: Purine Nucleoside Phosphorylase | Guanine + Ribose 1-phosphate → Phosphate + Guanosine | cytosol | 2.4.2.1, 2.4.2.15 | lmf:LMOf2365_1983 or lgz:NCTC10812_00963 | -
rxn37586_c: N-Ribosyladenine Ribohydrolase | H2O + Adenosine ⇌ Adenine + beta-D-Ribofuranose | cytosol | 3.2.2.1, 3.2.2.7 | ppe:PEPE_0161 | -
rxn38024_c: ADENPRIBOSYLTRAN-RXN | Adenine + PRPP → PPi + AMP + H+ | cytosol | 2.4.2.7, 2.4.2.8 | syf:Synpcc7942_2454 or lwi:UE46_09435 | -
rxn00926_c: Adenine aminohydrolase | H2O + H+ + Adenine ⇌ NH3 + HYXN | cytosol | 3.5.4.2 | lin:adeC | -
rxn01358_c: Inosine:Phosphate Alpha-D-Ribosyltransferase | HYXN + Ribose 1-phosphate → Phosphate + Inosine | cytosol | 2.4.2.1, 2.4.2.15 | lmf:LMOf2365_1983 or lgz:NCTC10812_00963 | -
rxn01985_c: Deoxyinosine:orthophosphate ribosyltransferase | HYXN + deoxyribose-1-phosphate → Deoxyinosine + Phosphate | cytosol | 2.4.2.1, 2.4.2.4 | lmf:LMOf2365_1983 or lgz:NCTC10812_00963 | -
rxn30188_c: Purine Nucleoside Phosphorylase | Phosphate + Adenosine ⇌ Adenine + Ribose 1-phosphate | cytosol | 2.4.2.1 | lmf:LMOf2365_1983 or lgz:NCTC10812_00963 | -
rxn01859_c: Deoxyadenosine:orthophosphate ribosyltransferase | Adenine + deoxyribose-1-phosphate → Phosphate + Deoxyadenosine | cytosol | 2.4.2.1 | lmf:LMOf2365_1983 or lgz:NCTC10812_00963 | -
rxn01508_c: ATP:deoxyadenosine 5'-phosphotransferase | ATP + Deoxyadenosine ⇌ ADP + H+ + dAMP | cytosol | 2.7.1.76 | lcr:LCRIS_01990 | -
rxn33474_c: 2'-Deoxyadenosine 5'-monophosphate phosphohydrolase | dAMP + H2O → Deoxyadenosine + Phosphate | cytosol | 3.1.3.5 | lmn:LM5578_2888 or ern:BFV67_15360 or nmk:CHR53_23625 or bck:BCO26_2186 | -
rxn32473_c: Atp:Damp Phosphotransferase | ATP + H+ + dAMP ⇌ ADP + dADP | cytosol | 2.7.4.11, 2.7.4.3 | lin:adk | -
rxn31847_c: Dadp Phosphotransferase | dADP + ATP ⇌ dATP + ADP | cytosol | 2.7.4.6 | lsg:lse_1915 | -
rxn35439_c: dATP:pyruvate 2-O-phosphotransferase | Phosphoenolpyruvate + H+ + dADP ⇌ Pyruvate + dATP | cytosol | 2.7.1.40 | lmf:LMOf2365_1592 | -
rxn35442_c: GTP:pyruvate 2-O-phosphotransferase | Phosphoenolpyruvate + GDP + H+ ⇌ Pyruvate + GTP | cytosol | 2.7.1.40 | lmf:LMOf2365_1592 | -
rxn35430_c: dATP:pyruvate O2-phosphotransferase | Phosphoenolpyruvate + H+ + dGDP ⇌ Pyruvate + dGTP | cytosol | 2.7.1.40 | lmf:LMOf2365_1592 | -
rxn33383_c: Dgdp Phosphotransferase | dGDP + ATP ⇌ dGTP + ADP | cytosol | 2.7.4.6 | lsg:lse_1915 | -
rxn32974_c: 2'-Deoxyguanosine 5'-triphosphate diphosphohydrolase | H2O + dGTP → PPi + 2 H+ + dGMP | cytosol | 3.6.1.-, 3.6.1.19 | ntr:B0W44_04475 or gct:GC56T3_0826 or lia:JL58_06345 | -
rxn32378_c: 2'-Deoxyguanosine 5'-monophosphate phosphohydrolase | dGMP + H2O → Deoxyguanosine + Phosphate | cytosol | 3.1.3.5 | lmn:LM5578_2888 or ern:BFV67_15360 or nmk:CHR53_23625 or bck:BCO26_2186 | -
rxn32939_c: Dgmp Phosphotransferase | ATP + H+ + dGMP ⇌ ADP + dGDP | cytosol | 2.7.4.12, 2.7.4.8 | lsg:lse_1807 | -
rxn30429_c: 2'-Deoxyguanosine 5'-diphosphate:oxidized-thioredoxin | GDP + trdrd ⇌ H2O + dGDP + trdox | cytosol | 1.17.4.1 | lmo:lmo2155 or lmf:LMOf2365_2186 or nct:NMSP_1570 | -
rxn30428_c: 2'-Deoxyadenosine 5'-diphosphate:oxidized-thioredoxin | ADP + trdrd ⇌ H2O + dADP + trdox | cytosol | 1.17.4.1 | lmo:lmo2155 or lmf:LMOf2365_2186 or nct:NMSP_1570 | -
rxn33382_c: Xanthosine:Orthophosphate Ribosyltransferase | XAN + Ribose 1-phosphate → Phosphate + Xanthosine | cytosol | 2.4.2.-, 2.4.2.1 | lmf:LMOf2365_1983 or lgz:NCTC10812_00963 | -
rxn38134_c: GMP synthase | H2O + ATP + L-Glutamine + XMP → PPi + AMP + L-Glutamate + 3 H+ + GMP | cytosol | 6.3.5.2 | lmn:LM5578_1179 | -
rxn01522_c: xanthine:NAD+ oxidoreductase | H2O + NAD + XAN ⇌ Urate + NADH + H+ | cytosol | 1.1.1.204, 1.17.1.4 | - | -
rxn16356_c: Urate,Nadh:Oxygen Oxidoreductase (5-Hydroxyisourate Forming) | Urate + NADH + O2 + H+ → 5-Hydroxyisourate + H2O + NAD | cytosol | 1.14.13.113 | kgy:EHF36_08190 | -
rxn27686_c: ADENYLOSUCCINATE-SYNTHASE-RXN | GTP + L-Aspartate + IMP → Adenylosuccinate + Phosphate + GDP + 2 H+ | cytosol | 6.3.4.4 | lmo:lmo0055 | -
rxn27708_c: 6-N-(1,2-dicarboxyethyl)AMP AMP-lyase | Adenylosuccinate ⇌ AMP + Fumarate | cytosol | 4.3.2.2 | lgz:NCTC10812_01068 | -
rxn35698_c: 6-N-(1,2-Dicarboxyethyl)Amp Amp-Lyase | SAICAR ⇌ Fumarate + AICAR | cytosol | 4.3.2.2 | lgz:NCTC10812_01068 | -
rxn27692_c: 10-Formyltetrahydrofolate:5'-phosphoribosyl-5-amino-4- | 10-Formyltetrahydrofolate + AICAR ⇌ FAICAR + Tetrahydrofolate | cytosol | 2.1.2.3 | lsg:lse_1737 | -
rxn32750_c: Phosphoribosylglycinamide Formyltransferase | 10-Formyltetrahydrofolate + GAR ⇌ H+ + Tetrahydrofolate + N-Formyl-GAR | cytosol | 2.1.2.2 | liv:LIV_1743 | -
rxn32174_c: Phosphoribosylformylglycinamidine Synthase | H2O + ATP + L-Glutamine + N-Formyl-GAR → 5'-Phosphoribosylformylglycinamidine + ADP + Phosphate + L-Glutamate + H+ | cytosol | 6.3.5.3 | taci:TDSAC_1210 or tnr:Thena_1233 | -
rxn32851_c: Phosphoribosylformylglycinamidine Cyclo-Ligase | ATP + 5'-Phosphoribosylformylglycinamidine ⇌ ADP + Phosphate + H+ + AIR | cytosol | 6.3.3.1 | clt:CM240_2724 or lia:JL58_09385 | -
rxn05114_c: 5-Amino-1-(5-Phospho-D-Ribosyl)Imidazole:Carbon-Dioxide Ligase (Adp-Forming) | AIR + ATP + H2CO3 → 5-phosphoribosyl-5-carboxyaminoimidazole + ADP + Phosphate + 2 H+ | cytosol | 6.3.4.18 | liv:LIV_1751 | -
rxn30710_c: IMP 1,2-hydrolase (decyclizing) | FAICAR → H2O + IMP | cytosol | 2.1.2.3, 3.5.4.10 | lsg:lse_1737 | -
rxn14393_c: ATP:ADP phosphatransferase | → | several | - | lsg:lse_1915 | - Closed in the default model.
rxn33024_c: Gdp Phosphotransferase | ATP + GDP ⇌ GTP + ADP | cytosol | 2.7.4.6 | lsg:lse_1915 | -
rxn02517_c: Atp:Didp Phosphotransferase | dIDP + ATP ⇌ dITP + ADP | cytosol | 2.7.4.6 | lsg:lse_1915 | -
rxn02518_c: 2'-Deoxyinosine-5'-triphosphate pyrophosphohydrolase | H2O + dITP → dIMP + PPi + 2 H+ | cytosol | 3.6.1.-, 3.6.1.19 | ntr:B0W44_04475 or gct:GC56T3_0826 or lia:JL58_06345 | -
rxn03039_c: 1-(5'-Phosphoribosyl)-5-Amino-4-Imidazolecarboxamide:Pyrophosphate Phosphoribosyltransferase | 5-Amino-4-imidazolecarboxyamide + PRPP → AICAR + PPi + H+ | cytosol | 2.4.2.7 | syf:Synpcc7942_2454 or lwi:UE46_09435 | -
rxn33193_c: Gtp Diphosphokinase | ATP + GTP ⇌ Guanosine 5'-triphosphate,3'-diphosphate + AMP + 2 H+ | cytosol | 2.7.6.5 | lio:JL53_05580 or lmh:LMHCC_1832 or liv:LIV_1479 | -
rxn33412_c: Guanosine-5'-Triphosphate,3'-Diphosphate Pyrophosphatase | H2O + Guanosine 5'-triphosphate,3'-diphosphate → Guanosine 3',5'-bis(diphosphate) + Phosphate + H+ | cytosol | 3.6.1.11, 3.6.1.40 | stea:C0679_05230 or lcy:LC20004_02925 or tav:G4V39_10830 | -
rxn33062_c: Guanosine-3',5'-bis(diphosphate) 3'-pyrophosphohydrolase | H2O + Guanosine 3',5'-bis(diphosphate) → PPi + GDP | cytosol | 3.1.7.2 | liv:LIV_1479 or hli:HLI_10370 | -
rxn31973_c: 5'-Nucleotidase | H2O + AMP → Adenosine + Phosphate | cytosol | 3.1.3.5 | lmn:LM5578_2888 or nmk:CHR53_23625 or bck:BCO26_2186 | -
rxn35429_c: Adenylate Cyclase, Nucleus | ATP → PPi + H+ + cAMP | cytosol | 4.6.1.1 | rbm:TEF_07415 or bof:FQV39_14950 or mmic:RN08_1798 or aba:Acid345_2395 or arp:NIES39_E02730 or lfs:HFV01_24045 or ter:Tery_3412 or niy:FQ775_12095 or mic:Mic7113_1153 or emx:FKV68_21460 | -
rxn35432_c: Adenosine 3',5'-Phosphate 5'-Nucleotidohydrolase, Nucleus | cAMP + H2O → AMP + H+ | cytosol | 3.1.4.17, 3.1.4.53 | ccoh:SAMEA4530647_0482 or fsy:FsymDg_3445 or efl:EF62_1984 or efu:HMPREF0351_13003 | -
rxn35443_c: Guanylate Cyclase, Nucleus | GTP → cGMP + PPi + H+ | cytosol | 4.6.1.1, 4.6.1.2 | rbm:TEF_07415 or bof:FQV39_14950 or mmic:RN08_1798 or aba:Acid345_2395 or arp:NIES39_E02730 or lfs:HFV01_24045 or ter:Tery_3412 or niy:FQ775_12095 or mic:Mic7113_1153 or emx:FKV68_21460 | -
rxn33490_c: Sulfate Adenylyltransferase | PPi + APS → Sulfate + ATP | cytosol | 2.7.7.4 | azl:AZL_009320 or bsk:BCA52141_I1379 or fer:FNB15_04195 or nde:NIDE0411 or pmob:HG718_01310 | -
rxn27688_c: Adenylylsulfate Kinase | ATP + APS ⇌ ADP + 3-phosphoadenylylsulfate + H+ | cytosol | 2.7.1.25 | azl:AZL_009320 or bsk:BCA52141_I1379 or fer:FNB15_04195 or nde:NIDE0411 or pmob:HG718_01310 | -
rxn28560_c: Adp-Ribose Pyrophosphatase | ADPribose + H2O → AMP + 2 H+ + ribose-5-phosphate | cytosol | 3.6.1.-, 3.6.1.13, 3.6.1.21 | bcir:C2I06_08625 or bcoh:BC6307_07935 | -
rxn01962_c: XTP pyrophosphohydrolase | XTP + H2O → PPi + 2 H+ + XMP | cytosol | 3.6.1.-, 3.6.1.19, 3.6.1.66 | ntr:B0W44_04475 or gct:GC56T3_0826 or lia:JL58_06345 | -
rxn33568_c: GTP diphosphohydrolase (diphosphate-forming) | H2O + GTP → PPi + 2 H+ + GMP | cytosol | 3.6.1.19, 3.6.1.8 | ntr:B0W44_04475 or gct:GC56T3_0826 or lia:JL58_06345 | -
rxn19339_c: 2',3'-Cyclic GMP 3'-nucleotidohydrolase | 2',3'-Cyclic GMP + H2O ⇌ Gp + H+ | cytosol | 3.1.4.16 | nmk:CHR53_23625 | -
rxn17765_c: 3'-nucleotidase (GMP) | H2O + Gp → Phosphate + Guanosine | cytosol | 3.1.3.6 | nmk:CHR53_23625 | -
rxn19338_c: 2',3'-Cyclic AMP 3'-nucleotidohydrolase | 2',3'-Cyclic AMP + H2O ⇌ 3'-AMP + H+ | cytosol | 3.1.4.16 | nmk:CHR53_23625 | -
rxn17763_c: 3'-Adenosine monophosphate phosphohydrolase | H2O + 3'-AMP → Phosphate + Adenosine | cytosol | 3.1.3.6 | nmk:CHR53_23625 | -
rxn27685_c: Adenylokinase | ATP + AMP + H+ ⇌ 2 ADP | cytosol | 2.7.4.3 | lin:adk | -
rxn28100_c: Glutamine Ribosylpyrophosphate 5-Phosphate Amidotransferase | H2O + L-Glutamine + PRPP → 5-Phosphoribosylamine + PPi + L-Glutamate + H+ | cytosol | 2.4.2.14 | lmo:lmo1768 | -
rxn27916_c: Phosphoribosylglycinamide Synthetase | ATP + Glycine + 5-Phosphoribosylamine → ADP + Phosphate + H+ + GAR | cytosol | 6.3.4.13 | lmf:LMOf2365_1789 | -
rxn37546_c: Phosphoribosylaminoimidazole-Succinocarboxamide Synthetase | 5'-Phosphoribosyl-4-carboxy-5-aminoimidazole + ATP + L-Aspartate → SAICAR + ADP + Phosphate + 2 H+ | cytosol | 6.3.2.6 | lmw:LMOSLCC2755_1830 | -
rxn35437_c: Bis(5'-Adenosyl)-Triphosphatase | ApppA + H2O → ADP + AMP + H+ | cytosol | 3.6.1.29 | kdi:Krodi_0287 | -
rxn35431_c: APS:ATP adenylyltransferase | ATP + APS → Sulfate + H+ + AppppA | cytosol | 2.7.7.53 | mmal:CKJ54_13250 | -
rxn35438_c: Bis(5'-Nucleosyl)-Tetraphosphatase (Symmetrical) | AppppA + H2O ⇌ 2 ADP | cytosol | 3.6.1.41 | ssdc:SSDC_01305 or bli:BL05112 or ttu:TERTU_3147 | -
rxn35428_c: ADP:ATP adenylyltransferase | ATP + ADP → Phosphate + H+ + AppppA | cytosol | 2.7.7.53 | mmal:CKJ54_13250 | -
rxn05115_c: 5-carboxyamino-1-(5-phospho-D-ribosyl)imidazole carboxymutase | 5'-Phosphoribosyl-4-carboxy-5-aminoimidazole → H+ + 5-phosphoribosyl-5-carboxyaminoimidazole | cytosol | 5.4.99.18 | lin:purE | -